# Oxidative phosphorylation - Corynebacterium glutamicum ATCC 21831
KEGG pathway cgj00190
Organism: Corynebacterium glutamicum ATCC 21831 (Prokaryotes > Bacteria > Actinomycetota > Corynebacterium)
The steps and any description are KEGG's general ones. This genome's genes are matched to them by orthology.
Class: Metabolism > Energy metabolism

Reactions:
Succinate + Quinone => Fumarate + Hydroquinone. Quinone + Succinate <=> Hydroquinone + Fumarate (R02164, EC 1.3.5.1). Catalysed by succinate dehydrogenase flavoprotein subunit: sdhA (AR0_02390); succinate dehydrogenase iron-sulfur subunit: AR0_02395; succinate dehydrogenase cytochrome b subunit: AR0_02385.

Other genes on the map:
AR0_05140: polyphosphate kinase [K22468; EC 2.7.4.34]
AR0_06240: cytochrome bd ubiquinol oxidase subunit II [K00426; EC 7.1.1.7]
AR0_06245: cytochrome bd ubiquinol oxidase subunit I [K00425; EC 7.1.1.7]
AR0_06535: F-type H+-transporting ATPase subunit a [K02108]
AR0_06540: F-type H+-transporting ATPase subunit c [K02110]
AR0_06545: F-type H+-transporting ATPase subunit b [K02109]
AR0_06550: F-type H+-transporting ATPase subunit delta [K02113]
AR0_06555: F-type H+/Na+-transporting ATPase subunit alpha [K02111; EC 7.1.2.2, 7.2.2.1]
AR0_06560: F-type H+-transporting ATPase subunit gamma [K02115]
AR0_06565: F-type H+/Na+-transporting ATPase subunit beta [K02112; EC 7.1.2.2, 7.2.2.1]
AR0_06570: F-type H+-transporting ATPase subunit epsilon [K02114]
AR0_07860: NADH:quinone reductase (non-electrogenic) [K03885; EC 1.6.5.9]
AR0_08365: heme a synthase [K02259; EC 1.17.99.9]
AR0_08380: heme o synthase [K02257; EC 2.5.1.141]
AR0_10405: quinol---cytochrome-c reductase cytochrome b subunit [K03891; EC 7.1.1.8]
AR0_10410: quinol---cytochrome c reductase iron-sulfur subunit [K03890; EC 7.1.1.8]
AR0_10415: quinol---cytochrome-c reductase cytochrome c subunit [K03889; EC 7.1.1.8]
AR0_10420: cytochrome c oxidase subunit III [K02276; EC 7.1.1.9]
AR0_10430: cytochrome c oxidase subunit IV [K27109; EC 7.1.1.9]
AR0_10435: cytochrome c oxidase subunit II [K02275; EC 7.1.1.9]
AR0_12120: cytochrome c oxidase subunit I [K02274; EC 7.1.1.9]
AR0_13095: inorganic pyrophosphatase [K01507; EC 3.6.1.1]
AR0_13165: polyphosphate kinase [K22468; EC 2.7.4.34]

Compounds on the reference map, across all species:
H2O; ATP; NAD+; NADH; Oxygen; ADP; Orthophosphate; Diphosphate; Succinate; H+; Fumarate; Triphosphate

Modules complete in this genome:
Cytochrome bc1 complex respiratory unit (M00151)
Cytochrome c oxidase, prokaryotes (M00155)
F-type ATPase, prokaryotes and chloroplasts (M00157)
